Lactobacillus zeae DSM 20178 = KCTC 3804 (Tjmoutinho/Lactobacillus): Folate biosynthesis
Organism: Lacticaseibacillus zeae DSM 20178 = KCTC 3804
11 reactions and 7 genes.
The model file names no subsystems; reactions are grouped by the subsystem or pathway that their identifiers have in BiGG, VMH, KEGG or MetaCyc, so a group may be only a fragment of its pathway.

- ATP + 6-hydroxymethyl dihydropterin <=> AMP + H+ + 2-Amino-4-hydroxy-6-hydroxymethyl-7-8-dihydropteridinediphosphate in the cytosol. ATP:2-amino-4-hydroxy-6-hydroxymethyl-7,8-dihydropteridine 6'-pyrophosphotransferase (EC 2.7.6.3), encoded by 1423816_._3_._peg_._3120.
- ABEE + 2-Amino-4-hydroxy-6-hydroxymethyl-7-8-dihydropteridinediphosphate => PPi + H+ + Dihydropteroate in the cytosol. 2-amino-4-hydroxy-6-hydroxymethyl-7,8-dihydropteridine-diphosphate:4-aminobenzoate 2-amino-4-hydroxydihydropteridine-6-methenyltransferase (EC 2.5.1.15), encoded by 1423816_._3_._peg_._3122.
- ABEE + 6-hydroxymethyl dihydropterin <=> H2O + Dihydropteroate in the cytosol. 2-amino-4-hydroxy-6-hydroxymethyl-7,8-dihydropteridine:4-aminobenzoate 2-amino-4-hydroxydihydropteridine-6-methenyltransferase (EC 2.5.1.15), encoded by 1423816_._3_._peg_._3122.
- ATP + L-Glutamate + Dihydropteroate => ADP + Phosphate + H+ + Dihydrofolate in the cytosol. 7,8-dihydropteroate:L-glutamate ligase (ADP-forming) (EC 6.3.2.12, 6.3.2.17), encoded by (1423816_._3_._peg_._3118 or 1423816_._3_._peg_._465) and (1423816_._3_._peg_._3118 or 1423816_._3_._peg_._465).
- NADH + H+ + Dihydrobiopterin <=> NAD + Tetrahydrobiopterin in the cytosol. 5,6,7,8-tetrahydrobiopterin:NAD+ oxidoreductase (EC 1.5.1.34, 1.6.99.7), encoded by 1423816_._3_._peg_._295.
- NADPH + H+ + Dihydrobiopterin <=> NADP + Tetrahydrobiopterin in the cytosol. 5,6,7,8-tetrahydrobiopterin:NADP+ oxidoreductase (EC 1.5.1.34), encoded by 1423816_._3_._peg_._295.
- H2O + GTP => Formamidopyrimidine nucleoside triphosphate in the cytosol. GTP 8,9-hydrolase (EC 3.5.4.16), encoded by 1423816_._3_._peg_._3119 or 1423816_._3_._peg_._696.
- H2O + Formamidopyrimidine nucleoside triphosphate <=> Formate + H+ + 2,5-Diaminopyrimidine nucleoside triphosphate in the cytosol. formamidopyrimidine nucleoside triphosphate amidohydrolase (EC 3.5.4.16), encoded by 1423816_._3_._peg_._3119 or 1423816_._3_._peg_._696.
- 2,5-Diaminopyrimidine nucleoside triphosphate <=> 2,5-Diamino-6-(5'-triphosphoryl-3',4'-trihydroxy-2'-oxopentyl)- amino-4-oxopyrimidine in the cytosol. 2,5-Diaminopyrimidine nucleoside triphosphate mutase (EC 3.5.4.16), encoded by 1423816_._3_._peg_._3119 or 1423816_._3_._peg_._696.
- 2,5-Diamino-6-(5'-triphosphoryl-3',4'-trihydroxy-2'-oxopentyl)- amino-4-oxopyrimidine => H2O + 7,8-Dihydroneopterin 3'-triphosphate in the cytosol. 2-Amino-4-hydroxy-6-(erythro-1,2,3-trihydroxypropyl) dihydropteridine triphosphate hydrolase (EC 3.5.4.16), encoded by 1423816_._3_._peg_._3119 or 1423816_._3_._peg_._696.
- ATP + L-Glutamate + Tetrahydrofolate => ADP + Phosphate + H+ + THF-L-glutamate in the cytosol. Tetrahydrofolate:L-glutamate gamma-ligase (ADP-forming) (EC 6.3.2.17), encoded by (1423816_._3_._peg_._3118 or 1423816_._3_._peg_._465) and (1423816_._3_._peg_._3118 or 1423816_._3_._peg_._465).